Biotin metabolism in Homo sapiens
Subsystem of mitomodels (opencobra/cobratoolbox), a genome-scale metabolic model of Homo sapiens. It holds 5 reactions and 2 genes.

- Apocarboxlase (No Lys Residue) + L-Lysine -> H2O + H+ + Apoc-Lysine in the mitochondrion. Apocarboxylase Formation, Mitochondrial, no gene assigned. IT faked reaction to balance reaction in human biotin metabolism
- Apoc-Lysine + Biotinyl-5-Adenosine-5'-Monophosphate -> H+ + AMP + Holocarboxylase (Biotin Covalent Bound To Lys Residue Of Apoc) in the mitochondrion. Holocarboxylase Synthestase (Biotin Protein Ligase), Mitochondrial (EC 3.5.1.12), encoded by HLCS. PMID 16011464, 5867120, 7758201, 8593541. IT for human biotin metabolism
- H2O + Holocarboxylase (Biotin Covalent Bound To Lys Residue Of Apoc) -> Apocarboxlase (No Lys Residue) + Biocytin in the mitochondrion. Proteolysis of ApoC-Lys-Biotin, Mitochondrial, no gene assigned. IT faked reaction to balance reaction in human biotin metabolism
- H2O + Biocytin -> L-Lysine + Biotin in the mitochondrion. Biotinidase (Biotin), Mitochondrial (EC 3.5.1.12), encoded by BTD. PMID 12459313, 15059618. Also acts on biotin esters IT
- H+ + ATP + Biotin -> Diphosphate + Biotinyl-5-Adenosine-5'-Monophosphate in the mitochondrion. Biotin-[Acetyl Coenzyme A-Carboxylase] Ligase, Mitochondrial (EC 6.3.4.15), encoded by HLCS. PMID 12459313, 7842009.